Nitrate Reduction VIII (SMP0352800)

Organism: Prevotella nanceiensis DSM 19126 = JCM 15639
Category: Metabolite Pathway / Metabolic
Propagated by homology from SMP0002104

Summary
NADH dehydrogenase and nitrate reductase can form the anaerobic respiratory chain that can be used for transferring electrons from NADH to nitrate with proton-motive force across cytoplasmic membrane. In E. coli K-12, NDH-I and NDH-II is the two energy conserving NADH dehydrogenases that do not contribute to proton gradient; but both of the enzymes are involved in anaerobic nitrate respiration. NDH-I might be acted as proton pump for translocating 4H+ per NADH oxidised (2e-). In E. coli K-12, there are also two energy conserving (H+/e- = 1) nitrate reductases (nitrate reductase A (NRA) and nitrate reductase Z (NRZ)). Nitrate reductase A can express under the condition of high levels of nitrate in environment; while the expression of nitrate reductase Z doesn't depend on nitrate levels or anaerobiosis. Nitrate and hydrogen atom will be catalyzed to form nitrite and water during nitrate reduction.